# Two-component system - Acidovorax sp. FHTAMBA
KEGG pathway acix02020
Organism: Acidovorax sp. FHTAMBA (Prokaryotes > Bacteria > Betaproteobacteria > Acidovorax)
Derived from the reference map by orthology, which does not show that the pathway is active here.
Only part of this genome's gene assignments is listed here.
Class: Environmental Information Processing > Signal transduction

Genes
cybH (AAFF19_10545): Ni/Fe-hydrogenase 1 B-type cytochrome subunit [K03620]
ompR (AAFF19_10380): two-component system, OmpR family, phosphate regulon response regulator OmpR [K07659]
AAFF19_04865: amino acid ABC transporter ATP-binding protein [K10004; EC 7.4.2.1]
